dTDP-N-acetylthomosamine biosynthesis in an organism or community that the file does not name
Subsystem of CC (cumbof/muODE), a genome-scale metabolic model of an organism or community that the file does not name. It holds 3 reactions and 4 genes.

reaction | equation | compartment | EC | gene rule | PMID
dTTP:alpha-D-glucose-1-phosphate thymidylyltransferase | Glucose-1-phosphate + TTP <-> PPi + dTDPglucose | cytosol | 2.7.7.24 | CP102277_1_1007 | -
dTDPglucose 4,6-hydro-lyase | dTDPglucose -> H2O + dTDP-4-oxo-6-deoxy-D-glucose | cytosol | 4.2.1.46 | CP102277_1_1008 | -
dTDP-4-amino-4,6-dideoxy-D-glucose acetyltransferase | Acetyl-CoA + dTDP-4-amino-4,6-dideoxy-D-galactose -> H+ + CoA + dTDP-4-acetamido-4,6-dideoxy-D-galactose | cytosol | 2.3.1.39 | CP102277_1_2048 or CP102277_1_604 | -